One subsystem of Path2Models BMID000000141381, a genome-scale metabolic model of Archaeoglobus veneficus (strain DSM 11195 / SNP6): 15 reactions and 16 genes.
The model assigns no subsystems; reactions are grouped by the KEGG pathway of their KEGG reaction, so a group may be only a fragment of its pathway. Arrows are two-way because the pipeline did not curate directions.

- H(+) + H(+) + Iminoaspartate + NADPH ⇌ L-aspartate(1-) + NADP(+) in the intracellular. L-aspartate:NADP+ oxidoreductase (deaminating) (EC 1.4.1.21), encoded by ARCVE_RS08055.
- H(+) + H(+) + NADH(2-) + Iminoaspartate ⇌ L-aspartate(1-) + NAD(+) in the intracellular. L-aspartate:NAD+ oxidoreductase (deaminating) (EC 1.4.1.21), encoded by ARCVE_RS08055.
- H(+) + hydrogen peroxide + Iminoaspartate ⇌ dioxygen + L-aspartate(1-) in the intracellular. L-aspartate:oxygen oxidoreductase (EC 1.4.3.16), encoded by ARCVE_RS08055.
- H(+) + diphosphate(3-) + AMP + NAD(+) ⇌ NH4(+) + ATP + deamido-NAD(2-) in the intracellular. deamido-NAD+:ammonia ligase (AMP-forming) (EC 6.3.1.5, 6.3.5.1), encoded by ARCVE_RS06900 or MetaCyc_GHD5_1418_MONOMER.
- H(+) + nicotinate beta-D-ribonucleotide + ATP ⇌ diphosphate(3-) + deamido-NAD(2-) in the intracellular. ATP:nicotinamide-nucleotide adenylyltransferase (EC 2.7.7.1, 2.7.7.18), encoded by ARCVE_RS09970.
- H2O + ATP + deamido-NAD(2-) + L-glutamine zwitterion ⇌ H(+) + diphosphate(3-) + AMP + NAD(+) + L-glutamate in the intracellular. Deamido-NAD+:L-glutamine amido-ligase (AMP-forming) (EC 6.3.1.5, 6.3.5.1), encoded by ARCVE_RS06900.
- H(+) + ATP + beta-nicotinamide D-ribonucleotide ⇌ diphosphate(3-) + NAD(+) in the intracellular. ATP:nicotinamide-nucleotide adenylyltransferase (EC 2.7.7.1, 2.7.7.18), encoded by ARCVE_RS09970 or MetaCyc_GHD5_2048_MONOMER.
- H(+) + NADP(+) + ADP ⇌ ATP + NAD(+) in the intracellular. ATP:NAD+ 2'-phosphotransferase (EC 2.7.1.23), encoded by ARCVE_RS06025 or MetaCyc_GHD5_1239_MONOMER.
- NADPH + NAD(+) ⇌ NADH(2-) + NADP(+) in the intracellular. NADPH:NAD+ oxidoreductase (EC 1.6.1.1, 1.6.1.2), encoded by ARCVE_RS06025.
- H2O + NAD(+) ⇌ 2 H(+) + AMP + beta-nicotinamide D-ribonucleotide in the intracellular. NAD+ phosphohydrolase (EC 3.6.1.22, 3.6.1.9, 6.5.1.2), encoded by MetaCyc_GHD5_560_MONOMER or MetaCyc_GHD5_1038_MONOMER.
- H2O + beta-nicotinamide D-ribonucleotide ⇌ beta-nicotinamide D-riboside + phosphate in the intracellular. Nicotinamide ribonucleotide phosphohydrolase (EC 3.1.3.5), encoded by surE.
- 2 H(+) + 5-phosphoribosyl diphosphate + quinolinate(2-) ⇌ diphosphate(3-) + CO(2) + nicotinate beta-D-ribonucleotide in the intracellular. Nicotinate-nucleotide:pyrophosphate phosphoribosyltransferase (carboxylating) (EC 2.4.2.19), encoded by nadC or MetaCyc_GHD5_1660_MONOMER.
- nicotinate beta-D-ribonucleotide + H2O ⇌ beta-D-ribosylnicotinate + phosphate in the intracellular. Nicotinate D-ribonucleotide phosphohydrolase (EC 3.1.3.5), encoded by surE.
- H(+) + nicotinate + 5-phosphoribosyl diphosphate ⇌ diphosphate(3-) + nicotinate beta-D-ribonucleotide in the intracellular. Nicotinate D-ribonucleotide:diphosphate phosphoribosyltransferase (EC 2.4.2.11), encoded by ARCVE_RS03700 or MetaCyc_GHD5_764_MONOMER.
- Iminoaspartate + glycerone phosphate ⇌ 2 H2O + quinolinate(2-) + phosphate in the intracellular. glycerone phosphate:iminosuccinate alkyltransferase (cyclizing) (EC 2.5.1.72), encoded by nadA or MetaCyc_GHD5_1658_MONOMER.

Subsystem: Nicotinate and nicotinamide metabolism